P3_A9 (Mvgnu/glyclact): Nucleotide Salvage Pathway
Organism: an organism or community that the file does not name
140 reactions and 112 genes.
The model file names no subsystems; reactions are grouped by the subsystem or pathway that their identifiers have in BiGG, VMH, KEGG or MetaCyc, so a group may be only a fragment of its pathway.

- 2',3'-Cyclic UMP + H2O → 3 UMP + H+ in the periplasm. 2',3'-cyclic-nucleotide phosphodiesterase (UMP) (periplasm) (EC 3.1.4.16), encoded by IEIDKBMP_04339.
- 3 UMP + H2O → Phosphate + Uridine in the periplasm. 3'-nucleotidase (UMP) (periplasm) (EC 3.1.3.6), encoded by IEIDKBMP_01139 or IEIDKBMP_04339.
- 2',3'-Cyclic CMP + H2O → 3 CMP + H+ in the periplasm. 2',3'-cyclic-nucleotide phosphodiesterase (CMP) (periplasm) (EC 3.1.4.16), encoded by IEIDKBMP_04339.
- 3 CMP + H2O → Cytidine + Phosphate in the periplasm. 3'-nucleotidase (CMP) (periplasm) (EC 3.1.3.6), encoded by IEIDKBMP_01139 or IEIDKBMP_04339.
- 2',3'-Cyclic AMP + H2O → 3 AMP + H+ in the periplasm. 2',3'-cyclic-nucleotide phosphodiesterase (AMP) (periplasm) (EC 3.1.4.16), encoded by IEIDKBMP_04339.
- 3 AMP + H2O → Adenosine + Phosphate in the periplasm. 3'-nucleotidase (AMP) (periplasm) (EC 3.1.3.6), encoded by IEIDKBMP_01139 or IEIDKBMP_04339.
- 2',3'-Cyclic GMP + H2O → Guanosine 3 phosphate + H+ in the periplasm. 2',3'-cyclic-nucleotide phosphodiesterase (GMP) (periplasm) (EC 3.1.4.16), encoded by IEIDKBMP_04339.
- Guanosine 3 phosphate + H2O → Guanosine + Phosphate in the periplasm. 3'-nucleotidase (GMP) (periplasm) (EC 3.1.3.6), encoded by IEIDKBMP_01139 or IEIDKBMP_04339.
- AMP + ATP ⇌ 2 ADP in the cytosol. Adenylate kinase (EC 2.7.4.3), encoded by IEIDKBMP_06017.
- AMP + GTP ⇌ ADP + GDP in the cytosol. Adentylate kinase (GTP) (EC 2.7.4.10, 2.7.4.4), encoded by IEIDKBMP_06017.
- ATP → CAMP + Diphosphate in the cytosol. Adenylate cyclase (EC 4.6.1.1), encoded by IEIDKBMP_01484 or IEIDKBMP_04451.
- CAMP + H2O → AMP + H+ in the cytosol. 3',5'-cyclic-nucleotide phosphodiesterase (EC 3.1.4.17, 3.1.4.53), encoded by IEIDKBMP_04338 or IEIDKBMP_05895.
- ADPribose + H2O → AMP + 2 H+ + Alpha-D-Ribose 5-phosphate in the cytosol. ADPribose diphosphatase (EC 3.6.1.13), encoded by IEIDKBMP_00370 or IEIDKBMP_00435 or IEIDKBMP_00738 or IEIDKBMP_01872 or IEIDKBMP_03654 or IEIDKBMP_05181.
- ATP + H2O + H+ → ITP + Ammonium in the cytosol. ATP amine hydrolysis (spontaneous) (EC 3.5.4.17, 3.5.4.18), spontaneous (no gene).
- AMP + ITP ⇌ ADP + IDP in the cytosol. Adentylate kinase (ITP), encoded by IEIDKBMP_06017.
- H2O + ITP → H+ + IDP + Phosphate in the cytosol. Nucleoside-triphosphatase (ITP) (EC 3.6.1.5), encoded by IEIDKBMP_00395.
- H2O + ITP → H+ + IMP + Diphosphate in the cytosol. Nucleoside triphosphate pyrophosphorylase (itp) (EC 3.6.1.-, 3.6.1.8, 3.6.1.9), encoded by IEIDKBMP_04930 or IEIDKBMP_05875.
- H2O + IMP → Inosine + Phosphate in the cytosol. 5'-nucleotidase (IMP) (EC 3.1.3.5, 3.1.3.99), encoded by IEIDKBMP_03376.
- H2O + Inosine → Hypoxanthine + D-Ribose in the cytosol. Inosine hydrolase (EC 3.2.2.1, 3.2.2.2, 3.2.2.8), encoded by IEIDKBMP_04509 or IEIDKBMP_04525.
- H2O + Hypoxanthine + NAD+ → H+ + NADH + Xanthine in the cytosol. Hypoxanthine dehydrogenase (EC 1.17.1.4), encoded by IEIDKBMP_01167 or IEIDKBMP_01168 or IEIDKBMP_01169 or IEIDKBMP_01170 or IEIDKBMP_01171.
- Phosphate + Xanthosine ⇌ Alpha-D-Ribose 1-phosphate + Xanthine in the cytosol. Purine-nucleoside phosphorylase (Xanthosine) (EC 2.4.2.-, 2.4.2.1), encoded by IEIDKBMP_01204 or IEIDKBMP_03131 or IEIDKBMP_04379.
- Adenosine + Phosphate ⇌ Adenine + Alpha-D-Ribose 1-phosphate in the cytosol. Purine-nucleoside phosphorylase (Adenosine) (EC 2.4.2.1), encoded by IEIDKBMP_01204 or IEIDKBMP_03131 or IEIDKBMP_05820.
- Adenine + H2O + H+ → Hypoxanthine + Ammonium in the cytosol. Adenine deaminase (EC 3.5.4.2), encoded by IEIDKBMP_00178 or IEIDKBMP_04529.
- Hypoxanthine + 5-Phospho-alpha-D-ribose 1-diphosphate → IMP + Diphosphate in the cytosol. Hypoxanthine phosphoribosyltransferase (Hypoxanthine) (EC 2.4.2.8), encoded by IEIDKBMP_05864.
- Inosine + Phosphate ⇌ Hypoxanthine + Alpha-D-Ribose 1-phosphate in the cytosol. Purine-nucleoside phosphorylase (Inosine) (EC 2.4.2.1, 2.4.2.15), encoded by IEIDKBMP_01204 or IEIDKBMP_03131 or IEIDKBMP_04379.
- Deoxyinosine + Phosphate ⇌ 2-Deoxy-D-ribose 1-phosphate + Hypoxanthine in the cytosol. Purine-nucleoside phosphorylase (Deoxyinosine) (EC 2.4.2.1, 2.4.2.4), encoded by IEIDKBMP_01204 or IEIDKBMP_03131 or IEIDKBMP_04379.
- Deoxyuridine + Phosphate ⇌ 2-Deoxy-D-ribose 1-phosphate + Uracil in the cytosol. Deoxyuridine phosphorylase (EC 2.4.2.1, 2.4.2.2, 2.4.2.3, 2.4.2.4), encoded by IEIDKBMP_01205 or IEIDKBMP_03131 or IEIDKBMP_04379.
- Deoxyadenosine + Phosphate ⇌ 2-Deoxy-D-ribose 1-phosphate + Adenine in the cytosol. Purine-nucleoside phosphorylase (Deoxyadenosine) (EC 2.4.2.1), encoded by IEIDKBMP_01204 or IEIDKBMP_03131 or IEIDKBMP_04379.
- Deoxyguanosine + Phosphate ⇌ 2-Deoxy-D-ribose 1-phosphate + Guanine in the cytosol. Purine-nucleoside phosphorylase (Deoxyguanosine) (EC 2.4.2.1, 2.4.2.4), encoded by IEIDKBMP_01204 or IEIDKBMP_03131 or IEIDKBMP_04379.
- Phosphate + Thymidine ⇌ 2-Deoxy-D-ribose 1-phosphate + Thymine in the cytosol. Thymidine phosphorylase (EC 2.4.2.2, 2.4.2.4), encoded by IEIDKBMP_01205.
- Guanine + H2O + H+ → Ammonium + Xanthine in the cytosol. Guanine deaminase (EC 3.5.4.3), encoded by IEIDKBMP_01917.
- H2O + NAD+ + Xanthine → H+ + NADH + Urate in the cytosol. Xanthine dehydrogenase (EC 1.17.1.4), encoded by IEIDKBMP_01167 or IEIDKBMP_01168 or IEIDKBMP_01169 or IEIDKBMP_01170 or IEIDKBMP_01171.
- 5-Phospho-alpha-D-ribose 1-diphosphate + Xanthine → Diphosphate + Xanthosine 5'-phosphate in the cytosol. Xanthine phosphoribosyltransferase (EC 2.4.2.22, 2.4.2.8), encoded by IEIDKBMP_00109 or IEIDKBMP_04232.
- H2O + Xanthosine 5'-phosphate → Phosphate + Xanthosine in the cytosol. 5'-nucleotidase (XMP) (EC 3.1.3.5), encoded by IEIDKBMP_01479 or IEIDKBMP_03376 or IEIDKBMP_04083 or IEIDKBMP_04339.
- H2O + Xanthosine → D-Ribose + Xanthine in the cytosol. Xanthosine hydrolase (EC 3.2.2.1), encoded by IEIDKBMP_04509 or IEIDKBMP_04525.
- Guanine + 5-Phospho-alpha-D-ribose 1-diphosphate → GMP + Diphosphate in the cytosol. Guanine phosphoribosyltransferase (EC 2.4.2.22, 2.4.2.7, 2.4.2.8), encoded by IEIDKBMP_05864.
- ATP + GMP ⇌ ADP + GDP in the cytosol. Guanylate kinase (GMP:ATP) (EC 2.7.4.8), encoded by IEIDKBMP_03815.
- GMP + H2O → Guanosine + Phosphate in the cytosol. 5'-nucleotidase (GMP) (EC 3.1.3.5), encoded by IEIDKBMP_01479 or IEIDKBMP_03376 or IEIDKBMP_04083 or IEIDKBMP_04339.
- Guanosine + Phosphate ⇌ Guanine + Alpha-D-Ribose 1-phosphate in the cytosol. Purine-nucleoside phosphorylase (Guanosine) (EC 2.4.2.1, 2.4.2.15), encoded by IEIDKBMP_01204 or IEIDKBMP_03131 or IEIDKBMP_04379.
- Phosphate + Uridine ⇌ Alpha-D-Ribose 1-phosphate + Uracil in the cytosol. Pyrimidine-nucleoside phosphorylase (uracil) (EC 2.4.2.2, 2.4.2.3), encoded by IEIDKBMP_01205 or IEIDKBMP_04379.
- H+ + NADH + O2 + Uracil → NAD+ + Ureidoacrylate peracid in the cytosol. Pyrimidine oxygenase, encoded by IEIDKBMP_00981.
- H2O + Ureidoacrylate peracid → Carbamate + H+ + Peroxyaminoacrylate in the cytosol. Peroxyureidoacrylate hydrolase (EC 3.5.1.110), encoded by IEIDKBMP_01352.
- Carbamate + 2 H+ → CO2 + Ammonium in the cytosol. Carbamate deaminase (EC 3.5.1.110, 4.2.1.104), spontaneous (no gene).
- NADH + Peroxyaminoacrylate → 3-Aminoacrylate + H2O + NAD+ in the cytosol. Peroxyaminoacrylate reductase, encoded by IEIDKBMP_04270.
- 3-Aminoacrylate + H2O + H+ → Malonate semialdehyde + Ammonium in the cytosol. 3-aminoacrylate hydrolase (EC 3.5.1.-), encoded by IEIDKBMP_00879 or IEIDKBMP_00884.
- 5-Phospho-alpha-D-ribose 1-diphosphate + Uracil → Diphosphate + UMP in the cytosol. Uracil phosphoribosyltransferase (EC 2.4.2.9), encoded by IEIDKBMP_03926 or IEIDKBMP_04679.
- H2O + UMP → Phosphate + Uridine in the cytosol. 5'-nucleotidase (UMP) (EC 3.1.3.5), encoded by IEIDKBMP_01912 or IEIDKBMP_01936 or IEIDKBMP_03376 or IEIDKBMP_04083 or IEIDKBMP_04339.
- ATP + Uridine → ADP + H+ + UMP in the cytosol. Uridine kinase  ATPUridine (EC 2.7.1.213, 2.7.1.48), encoded by IEIDKBMP_05612.
- ATP + UMP ⇌ ADP + UDP in the cytosol. UMP kinase (EC 2.7.4.14, 2.7.4.22, 2.7.4.4), encoded by IEIDKBMP_00319 or IEIDKBMP_01829 or IEIDKBMP_02867.
- GTP + Uridine → GDP + H+ + UMP in the cytosol. Uridine kinase (GTP:Uridine) (EC 2.7.1.48), encoded by IEIDKBMP_05612.
- Adenine + 5-Phospho-alpha-D-ribose 1-diphosphate → AMP + Diphosphate in the cytosol. Adenine phosphoribosyltransferase (EC 2.4.2.7, 2.4.2.8), encoded by IEIDKBMP_03279 or IEIDKBMP_05885.
- Cytosine + H2O + H+ → Ammonium + Uracil in the cytosol. Cytosine deaminase (EC 3.5.4.1), encoded by IEIDKBMP_01917 or IEIDKBMP_02399 or IEIDKBMP_03161.
- ATP + CMP ⇌ ADP + CDP in the cytosol. Cytidylate kinase (CMP) (EC 2.7.4.14, 2.7.4.25), encoded by IEIDKBMP_02867.
- CDP + H2O → CMP + H+ + Phosphate in the cytosol. CDP phosphohydrolase (EC 3.6.1.5, 3.6.1.6), encoded by IEIDKBMP_00134.
- ATP + CDP ⇌ ADP + CTP in the cytosol. Nucleoside-diphosphate kinase (ATP:CDP) (EC 2.7.4.6), encoded by IEIDKBMP_02842.
- CTP + H2O → CDP + H+ + Phosphate in the cytosol. Nucleoside-triphosphatase (CTP) (EC 3.6.1.15, 3.6.1.5), encoded by IEIDKBMP_00395 or IEIDKBMP_04929.
- CDP + H+ + Phosphoenolpyruvate → CTP + Pyruvate in the cytosol. Pyruvate kinase(4) (EC 2.7.1.40), encoded by IEIDKBMP_02288.
- CTP + H2O → CMP + H+ + Diphosphate in the cytosol. Nucleoside triphosphate pyrophosphorylase (ctp) (EC 3.6.1.65, 3.6.1.8, 3.6.1.9), encoded by IEIDKBMP_00461 or IEIDKBMP_00468 or IEIDKBMP_01952 or IEIDKBMP_05875.
- CTP + Reduced thioredoxin → DCTP + H2O + Oxidized thioredoxin in the cytosol. Ribonucleoside triphosphate reductase  CTP (EC 1.17.4.2), encoded by IEIDKBMP_04554 or IEIDKBMP_05054.
- DCTP + H2O + H+ → DUTP + Ammonium in the cytosol. DCTP deaminase (EC 3.5.4.13), encoded by IEIDKBMP_02502 or IEIDKBMP_05428.
- DUTP + H2O → DUMP + H+ + Diphosphate in the cytosol. DUTP diphosphatase (EC 3.6.1.-, 3.6.1.23, 3.6.1.9), encoded by IEIDKBMP_00340 or IEIDKBMP_00468 or IEIDKBMP_01900 or IEIDKBMP_02012.
- DUMP + H2O → Deoxyuridine + Phosphate in the cytosol. 5'-nucleotidase (dUMP) (EC 3.1.3.5, 3.1.3.89), encoded by IEIDKBMP_01912 or IEIDKBMP_01936 or IEIDKBMP_04339 or IEIDKBMP_05456.
- ATP + Deoxyuridine → ADP + DUMP + H+ in the cytosol. Deoxyuridine kinase (ATP:Deoxyuridine) (EC 2.7.1.145, 2.7.1.21), encoded by IEIDKBMP_03666.
- DUMP + 5,10-Methylenetetrahydrofolate → 7,8-Dihydrofolate + DTMP in the cytosol. Thymidylate synthase (EC 2.1.1.45), encoded by IEIDKBMP_02583.
- ATP + DTMP ⇌ ADP + DTDP in the cytosol. DTMP kinase (EC 2.7.4.12, 2.7.4.13, 2.7.4.9), encoded by IEIDKBMP_05904.
- ATP + DTDP ⇌ ADP + DTTP in the cytosol. Nucleoside-diphosphate kinase (ATP:dTDP) (EC 2.7.4.6), encoded by IEIDKBMP_02842.
- DTTP + H2O → DTMP + H+ + Diphosphate in the cytosol. Nucleoside triphosphate pyrophosphorylase (dttp) (EC 3.6.1.19, 3.6.1.9), encoded by IEIDKBMP_00468 or IEIDKBMP_01900 or IEIDKBMP_02012 or IEIDKBMP_05875 or IEIDKBMP_06153.
- DTMP + H2O → Phosphate + Thymidine in the cytosol. 5'-nucleotidase (dTMP) (EC 3.1.3.35, 3.1.3.5, 3.1.3.89), encoded by IEIDKBMP_01912 or IEIDKBMP_01936 or IEIDKBMP_03376 or IEIDKBMP_04083 or IEIDKBMP_04339 or IEIDKBMP_05456.
- ATP + Thymidine → ADP + DTMP + H+ in the cytosol. Thymidine kinase (ATP:thymidine) (EC 2.7.1.145, 2.7.1.21), encoded by IEIDKBMP_03666.
- ATP + DUMP ⇌ ADP + DUDP in the cytosol. Uridylate kinase (dUMP) (EC 2.7.4.13, 2.7.4.4, 2.7.4.9), encoded by IEIDKBMP_00319 or IEIDKBMP_01829 or IEIDKBMP_05009.
- ATP + DUDP ⇌ ADP + DUTP in the cytosol. Nucleoside-diphosphate kinase (ATP:dUDP) (EC 2.7.4.6), encoded by IEIDKBMP_02842.
- ATP + DCDP ⇌ ADP + DCTP in the cytosol. Nucleoside-diphosphate kinase (ATP:dCDP) (EC 2.7.4.6), encoded by IEIDKBMP_02842.
- DCTP + H2O → DCMP + H+ + Diphosphate in the cytosol. Nucleoside triphosphate pyrophosphorylase (dctp) (EC 3.6.1.12, 3.6.1.65, 3.6.1.9), encoded by IEIDKBMP_00461 or IEIDKBMP_00468 or IEIDKBMP_01900 or IEIDKBMP_01952 or IEIDKBMP_02012 or IEIDKBMP_05875.
- ATP + DCMP ⇌ ADP + DCDP in the cytosol. Cytidylate kinase (dCMP) (EC 2.7.4.13, 2.7.4.14, 2.7.4.25), encoded by IEIDKBMP_02867.
- DCMP + H2O → Deoxycytidine + Phosphate in the cytosol. 5'-nucleotidase (dCMP) (EC 3.1.3.5, 3.1.3.89), encoded by IEIDKBMP_03376 or IEIDKBMP_04083 or IEIDKBMP_04339 or IEIDKBMP_05456.
- Deoxycytidine + H2O + H+ → Deoxyuridine + Ammonium in the cytosol. Deoxycytidine deaminase (EC 3.5.4.5), encoded by IEIDKBMP_01922 or IEIDKBMP_05383 or IEIDKBMP_05428.
- CTP + Flavodoxin (reduced) - obsolete → DCTP + Flavodoxin (oxidized) - obsolete + H2O in the cytosol. Ribonucleoside-triphosphate reductase (CTP) (flavodoxin), encoded by IEIDKBMP_04554.
- CDP + Reduced thioredoxin → DCDP + H2O + Oxidized thioredoxin in the cytosol. Ribonucleoside-diphosphate reductase (CDP) (EC 1.17.4.1), encoded by IEIDKBMP_00091 or IEIDKBMP_02528 or IEIDKBMP_02539 or IEIDKBMP_02540 or IEIDKBMP_04286 or IEIDKBMP_04770 or IEIDKBMP_05054 or (IEIDKBMP_02538 and IEIDKBMP_02540) or (IEIDKBMP_04285 and IEIDKBMP_04286).
- CDP + Glutaredoxin (reduced) → DCDP + Glutaredoxin (oxidized) + H2O in the cytosol. Ribonucleoside-diphosphate reductase (CDP) (glutaredoxin), encoded by IEIDKBMP_04850.
- 2 GTP → Cyclic diguanosine monophosphate + 2 Diphosphate in the cytosol. Diguanylate cyclase, encoded by IEIDKBMP_00018 or IEIDKBMP_00617 or IEIDKBMP_02052 or IEIDKBMP_02132 or IEIDKBMP_02296 or IEIDKBMP_02984 or IEIDKBMP_03399 or IEIDKBMP_03562 or IEIDKBMP_04560.
- GTP + H2O + H+ → Ammonium + XTP in the cytosol. GTP amine hydrolysis (spontaneous), spontaneous (no gene).
- H2O + XTP → H+ + Diphosphate + Xanthosine 5'-phosphate in the cytosol. Nucleoside triphosphate pyrophosphorylase (xtp) (EC 3.6.1.-, 3.6.1.66), encoded by IEIDKBMP_04930.
- GTP → 3',5'-Cyclic GMP + Diphosphate in the cytosol. Guanylate cyclase (EC 4.6.1.1, 4.6.1.2), encoded by IEIDKBMP_00617 or IEIDKBMP_00707 or IEIDKBMP_02132 or IEIDKBMP_04451.
- 3',5'-Cyclic GMP + H2O → GMP + H+ in the cytosol. 3',5'-cyclic-nucleotide phosphodiesterase (EC 3.1.4.17, 3.1.4.35), encoded by IEIDKBMP_00617 or IEIDKBMP_02296 or IEIDKBMP_03674 or IEIDKBMP_05895.
- 5-Phosphoguanylyl(3->5)guanosine + H2O → 2 GMP + H+ in the cytosol. Linear diguanylate phosphodiesterase, no gene assigned.
- GDP + H2O → GMP + H+ + Phosphate in the cytosol. Nucleoside diphosphatase  GDP (EC 3.6.1.42, 3.6.1.5, 3.6.1.6), encoded by IEIDKBMP_00134 or IEIDKBMP_05281.
- H2O + UDP → H+ + Phosphate + UMP in the cytosol. Nucleoside diphosphatase  UDP (EC 3.1.3.2, 3.6.1.5, 3.6.1.6, 3.6.1.9), encoded by IEIDKBMP_00134.
- ATP + GDP ⇌ ADP + GTP in the cytosol. Nucleoside-diphosphate kinase (ATP:GDP) (EC 2.7.4.6), encoded by IEIDKBMP_02842.
- ATP + UDP ⇌ ADP + UTP in the cytosol. Nucleoside-diphosphate kinase (ATP:UDP) (EC 2.7.4.6), encoded by IEIDKBMP_02842.
- H2O + UTP → H+ + Diphosphate + UMP in the cytosol. Nucleoside triphosphate pyrophosphorylase (utp) (EC 3.6.1.8, 3.6.1.9), encoded by IEIDKBMP_05875 or IEIDKBMP_06153.
- Reduced thioredoxin + UTP → DUTP + H2O + Oxidized thioredoxin in the cytosol. Ribonucleoside triphosphate reductase  UTP (EC 1.17.4.2), encoded by IEIDKBMP_04554 or IEIDKBMP_05054.
- Flavodoxin (reduced) - obsolete + UTP → DUTP + Flavodoxin (oxidized) - obsolete + H2O in the cytosol. Ribonucleoside-triphosphate reductase (UTP) (flavodoxin), encoded by IEIDKBMP_04554.
- ATP + H+ + Nicotinate D-ribonucleotide ⇌ Deamino-NAD+ + Diphosphate in the cytosol. Nicotinate-nucleotide adenylyltransferase (EC 2.7.7.1, 2.7.7.18), encoded by IEIDKBMP_05438.
- H2O + Xanthosine 5'-phosphate → Phosphate + Xanthosine in the periplasm. 5'-nucleotidase (XMP) (EC 3.1.3.5), encoded by IEIDKBMP_03440.
- H2O + IMP → Inosine + Phosphate in the periplasm. 5'-nucleotidase (IMP) (EC 3.1.3.5, 3.1.3.99), encoded by IEIDKBMP_03440.
- DIMP C10H12N4O7P + H2O → Deoxyinosine + Phosphate in the periplasm. 5'-nucleotidase (dIMP) (periplasm), encoded by IEIDKBMP_03440.
- DUMP + H2O → Deoxyuridine + Phosphate in the periplasm. 5'-nucleotidase (dUMP) (EC 3.1.3.5, 3.1.3.89), encoded by IEIDKBMP_03440.
- H2O + UMP → Phosphate + Uridine in the periplasm. 5'-nucleotidase (UMP) (EC 3.1.3.5), encoded by IEIDKBMP_01139 or IEIDKBMP_03440.
- DCMP + H2O → Deoxycytidine + Phosphate in the periplasm. 5'-nucleotidase (dCMP) (EC 3.1.3.5, 3.1.3.89), encoded by IEIDKBMP_03440.
- CMP + H2O → Cytidine + Phosphate in the cytosol. 5'-nucleotidase (CMP) (EC 3.1.3.5, 3.1.3.91), encoded by IEIDKBMP_03376 or IEIDKBMP_04083 or IEIDKBMP_04339.
- Cytidine + H2O + H+ → Ammonium + Uridine in the cytosol. Cytidine deaminase (EC 3.5.4.5), encoded by IEIDKBMP_01922 or IEIDKBMP_05383.
- ATP + Cytidine → ADP + CMP + H+ in the cytosol. ATP:cytidine 5'-phosphotransferase (EC 2.7.1.213, 2.7.1.48), encoded by IEIDKBMP_05612.
- Cytidine + GTP → CMP + GDP + H+ in the cytosol. Cytidine kinase (GTP) (EC 2.7.1.213, 2.7.1.48), encoded by IEIDKBMP_05612.
- CMP + H2O → Cytidine + Phosphate in the periplasm. 5'-nucleotidase (CMP) (EC 3.1.3.5, 3.1.3.91), encoded by IEIDKBMP_01139 or IEIDKBMP_03440.
- DTMP + H2O → Phosphate + Thymidine in the periplasm. 5'-nucleotidase (dTMP) (EC 3.1.3.35, 3.1.3.5, 3.1.3.89), encoded by IEIDKBMP_03440.
- DAMP + H2O → Deoxyadenosine + Phosphate in the periplasm. 5'-nucleotidase (dAMP) (EC 3.1.3.5, 3.1.3.89), encoded by IEIDKBMP_03440.
- AMP + H2O → Adenosine + Phosphate in the cytosol. 5'-nucleotidase (AMP) (EC 3.1.3.5), encoded by IEIDKBMP_01479 or IEIDKBMP_03376 or IEIDKBMP_04083 or IEIDKBMP_04339.
- Adenosine + H2O + H+ → Inosine + Ammonium in the cytosol. Adenosine deaminase (EC 3.5.4.4), encoded by IEIDKBMP_01917.
- Adenosine + ATP → ADP + AMP + H+ in the cytosol. Adenosine kinase (EC 2.7.1.20, 2.7.1.74), encoded by IEIDKBMP_03942 or IEIDKBMP_06017.
- AMP + H2O → Adenosine + Phosphate in the periplasm. 5'-nucleotidase (AMP) (EC 3.1.3.5), encoded by IEIDKBMP_01139 or IEIDKBMP_03440.
- DGMP + H2O → Deoxyguanosine + Phosphate in the periplasm. 5'-nucleotidase (dGMP) (EC 3.1.3.5, 3.1.3.89), encoded by IEIDKBMP_03440.
- GMP + H2O → Guanosine + Phosphate in the periplasm. 5'-nucleotidase (GMP) (EC 3.1.3.5), encoded by IEIDKBMP_01139 or IEIDKBMP_03440.
- GTP + H2O → GDP + H+ + Phosphate in the cytosol. Nucleoside-triphosphatase (GTP) (EC 3.6.1.15, 3.6.1.5, 3.6.5.1, 3.6.5.2, 3.6.5.3, 3.6.5.4, 3.6.5.5, 3.6.5.6), encoded by IEIDKBMP_00331 or IEIDKBMP_00377 or IEIDKBMP_00395 or IEIDKBMP_01208 or IEIDKBMP_02635 or IEIDKBMP_04868 or IEIDKBMP_05993 or (IEIDKBMP_00212 and IEIDKBMP_05993 and IEIDKBMP_05994).
- GTP + H2O → GMP + H+ + Diphosphate in the cytosol. Nucleoside triphosphate pyrophosphorylase (gtp) (EC 3.6.1.-, 3.6.1.8, 3.6.1.9), encoded by IEIDKBMP_01858 or IEIDKBMP_02012 or IEIDKBMP_04286 or IEIDKBMP_05875.
- ATP + H2O → AMP + H+ + Diphosphate in the cytosol. Nucleoside triphosphate pyrophosphorylase (atp) (EC 3.6.1.8, 3.6.1.9), encoded by IEIDKBMP_05875.
- H+ + Phosphoenolpyruvate + UDP → Pyruvate + UTP in the cytosol. Pyruvate kinase(2) (EC 2.7.1.40), encoded by IEIDKBMP_02288.
- GDP + H+ + Phosphoenolpyruvate → GTP + Pyruvate in the cytosol. Pyruvate kinase(3) (EC 2.7.1.40), encoded by IEIDKBMP_02288.
- ADP + Reduced thioredoxin → DADP + H2O + Oxidized thioredoxin in the cytosol. Ribonucleoside-diphosphate reductase (ADP) (EC 1.17.4.1), encoded by IEIDKBMP_00091 or IEIDKBMP_02528 or IEIDKBMP_02539 or IEIDKBMP_02540 or IEIDKBMP_04286 or IEIDKBMP_04770 or IEIDKBMP_05054 or (IEIDKBMP_02538 and IEIDKBMP_02540) or (IEIDKBMP_04285 and IEIDKBMP_04286).
- ATP + DAMP ⇌ ADP + DADP in the cytosol. Deoxyadenylate kinase (EC 2.7.4.11, 2.7.4.13, 2.7.4.3), encoded by IEIDKBMP_06017.
- ATP + DADP ⇌ ADP + DATP in the cytosol. Nucleoside-diphosphate kinase (ATP:dADP) (EC 2.7.4.6), encoded by IEIDKBMP_02842.
- DATP + H2O + H+ → DITP(4-) + Ammonium in the cytosol. DATP amine hydrolysis (spontaneous), spontaneous (no gene).
- DITP(4-) + H2O → DIMP C10H12N4O7P + H+ + Diphosphate in the cytosol. Nucleoside triphosphate pyrophosphorylase (ditp) (EC 3.6.1.-, 3.6.1.66), encoded by IEIDKBMP_04930 or IEIDKBMP_05875.
- DIMP C10H12N4O7P + H2O → Deoxyinosine + Phosphate in the cytosol. 5'-nucleotidase (dIMP), encoded by IEIDKBMP_05456.
- DATP + H2O → DAMP + H+ + Diphosphate in the cytosol. Nucleoside triphosphate pyrophosphorylase (datp) (EC 3.6.1.19, 3.6.1.9), encoded by IEIDKBMP_00467 or IEIDKBMP_05875.
- DAMP + H2O → Deoxyadenosine + Phosphate in the cytosol. 5'-nucleotidase (dAMP) (EC 3.1.3.5, 3.1.3.89), encoded by IEIDKBMP_01479 or IEIDKBMP_03376 or IEIDKBMP_03440 or IEIDKBMP_04339 or IEIDKBMP_05456.
- Deoxyadenosine + H2O + H+ → Deoxyinosine + Ammonium in the cytosol. Deoxyadenosine deaminase (EC 3.5.4.4), encoded by IEIDKBMP_01917.
- ADP + Glutaredoxin (reduced) → DADP + Glutaredoxin (oxidized) + H2O in the cytosol. Ribonucleoside-diphosphate reductase (ADP) (glutaredoxin), encoded by IEIDKBMP_04850.
- GDP + Reduced thioredoxin → DGDP + H2O + Oxidized thioredoxin in the cytosol. Ribonucleoside-diphosphate reductase (GDP) (EC 1.17.4.1), encoded by IEIDKBMP_00091 or IEIDKBMP_02528 or IEIDKBMP_02539 or IEIDKBMP_02540 or IEIDKBMP_04286 or IEIDKBMP_04770 or IEIDKBMP_05054 or (IEIDKBMP_02538 and IEIDKBMP_02540) or (IEIDKBMP_04285 and IEIDKBMP_04286).
- ATP + DGMP ⇌ ADP + DGDP in the cytosol. Deoxyguanylate kinase (dGMP:ATP) (EC 2.7.4.12, 2.7.4.13, 2.7.4.8), encoded by IEIDKBMP_03815.
- ATP + DGDP ⇌ ADP + DGTP in the cytosol. Nucleoside-diphosphate kinase (ATP:dGDP) (EC 2.7.4.6), encoded by IEIDKBMP_02842.
- DGTP + H2O → DGMP + H+ + Diphosphate in the cytosol. Nucleoside triphosphate pyrophosphorylase (dgtp) (EC 3.6.1.-, 3.6.1.19, 3.6.1.9), encoded by IEIDKBMP_01858 or IEIDKBMP_02012 or IEIDKBMP_05875.
- DGMP + H2O → Deoxyguanosine + Phosphate in the cytosol. 5'-nucleotidase (dGMP) (EC 3.1.3.5, 3.1.3.89), encoded by IEIDKBMP_01479 or IEIDKBMP_03376 or IEIDKBMP_04083 or IEIDKBMP_04339 or IEIDKBMP_05456.
- DGTP + H2O → Deoxyguanosine + Inorganic triphosphate in the cytosol. Nucleoside triphosphate tripolyhydrolase (EC 3.1.5.1), encoded by IEIDKBMP_01526.
- GDP + Glutaredoxin (reduced) → DGDP + Glutaredoxin (oxidized) + H2O in the cytosol. Ribonucleoside-diphosphate reductase (GDP) (glutaredoxin), encoded by IEIDKBMP_04850.
- Reduced thioredoxin + UDP → DUDP + H2O + Oxidized thioredoxin in the cytosol. Ribonucleoside-diphosphate reductase (UDP) (EC 1.17.4.1), encoded by IEIDKBMP_00091 or IEIDKBMP_02528 or IEIDKBMP_02539 or IEIDKBMP_02540 or IEIDKBMP_04770 or IEIDKBMP_05054 or (IEIDKBMP_02538 and IEIDKBMP_02540) or (IEIDKBMP_04285 and IEIDKBMP_04286).
- Glutaredoxin (reduced) + UDP → DUDP + Glutaredoxin (oxidized) + H2O in the cytosol. Ribonucleoside-diphosphate reductase (UDP) (glutaredoxin), encoded by IEIDKBMP_04850.
- ATP + Reduced thioredoxin → DATP + H2O + Oxidized thioredoxin in the cytosol. Ribonucleoside triphosphate reductase  ATP (EC 1.17.4.2), encoded by IEIDKBMP_04554 or IEIDKBMP_05054.
- ATP + Flavodoxin (reduced) - obsolete → DATP + Flavodoxin (oxidized) - obsolete + H2O in the cytosol. Ribonucleoside-triphosphate reductase (ATP) (flavodoxin), encoded by IEIDKBMP_04554.
- GTP + Reduced thioredoxin → DGTP + H2O + Oxidized thioredoxin in the cytosol. Ribonucleoside triphosphate reductase  GTP (EC 1.17.4.2), encoded by IEIDKBMP_04554 or IEIDKBMP_05054.
- Flavodoxin (reduced) - obsolete + GTP → DGTP + Flavodoxin (oxidized) - obsolete + H2O in the cytosol. Ribonucleoside-triphosphate reductase (GTP) (flavodoxin), encoded by IEIDKBMP_04554.